CoA synthesis in Gordonia terrae C 6
Subsystem of AGORA2 Gordonia terrae C 6, a genome-scale metabolic model of Gordonia terrae C 6, version 2.01. It holds 12 reactions and 12 genes.
Reactions are grouped by the subsystem they have in other AGORA2 strains.

1. acyl-carrier protein synthase (ACPS1), EC 2.7.8.7
   apoprotein + Coenzyme A → acyl carrier protein + proton + adenosine 3,5-bismonophosphate(4-)  (cytoplasm)
   Genes: g.31992.CDS.1647
   MetaNetX MNXR81542

2. ATP:Pantothenate 4-Phosphotransferase (r0578), EC 2.7.1.33
   ATP + pantetheine ⇌ ADP + proton + Pantetheine 4-phosphate  (cytoplasm)
   Genes: 1316928.3.1374_7.peg or 1316928.3.203_9.peg
   MetaNetX MNXR5843

3. Phosphopantetheine Adenylyltransferase (Ec 2.7.7.3) (PTPAT)
   ATP + proton + Pantetheine 4-phosphate → Dephospho-CoA + Diphosphate  (cytoplasm)
   Genes: 1316928.3.1145_15.peg or 1316928.3.4206_16.peg
   MetaNetX MNXR4514

4. Dephospho Coenzyme A Kinase (DPCOAK), EC 2.7.1.24
   ATP + Dephospho-CoA → ADP + Coenzyme A + proton  (cytoplasm)
   Genes: 1316928.3.2024_12.peg
   Rhea 18248; KEGG R00130; MetaNetX MNXR97762

5. 2 dehydropantoate formaldehyde lyase 3 methyl 2 oxobutanoate forming (2DHPL)
   2-Dehydropantoate ⇌ 3-methyl-2-oxobutanoate + formaldehyde  (cytoplasm)
   Genes: g.31992.CDS.3502
   MetaNetX MNXR7147

6. 3-methyl-2-oxobutanoate hydroxymethyltransferase (MOHMT), EC 2.1.2.11
   3-methyl-2-oxobutanoate + Water + 5,10-Methylenetetrahydrofolate → 2-Dehydropantoate + 5,6,7,8-Tetrahydrofolate  (cytoplasm)
   Genes: 1316928.3.682.peg
   MetaNetX MNXR3626

7. 2 dehydropantoate 2 reductase (DPRr), EC 1.1.1.169
   2-Dehydropantoate + proton + Nicotinamide adenine dinucleotide phosphate - reduced ⇌ Nicotinamide adenine dinucleotide phosphate + (R)-Pantoate  (cytoplasm)
   Genes: g.31992.CDS.323
   MetaNetX MNXR1788

8. pantothenate synthase (PANTS), EC 6.3.2.1
   beta-alanine + ATP + (R)-Pantoate → AMP + proton + (R)-Pantothenate + Diphosphate  (cytoplasm)
   Genes: 1316928.3.205.peg
   MetaNetX MNXR4088

9. Pantothenate Kinase (PNTK), EC 2.7.1.33
   ATP + (R)-Pantothenate → D-4-Phosphopantothenate + ADP + proton  (cytoplasm)
   Genes: 1316928.3.1374_7.peg or 1316928.3.203_9.peg
   Rhea 16376; KEGG R03018; MetaNetX MNXR103050

10. Phosphopantothenate-Cysteine Ligase (PPNCL3), EC 6.3.2.-, 6.3.2.5
   D-4-Phosphopantothenate + ATP + L-cysteine → N-((R)-4-Phosphopantothenoyl)-L-cysteine + AMP + proton + Diphosphate  (cytoplasm)
   Genes: 1316928.3.peg.504
   Rhea 25159; KEGG R04230; MetaNetX MNXR103120

11. Phosphopantothenoylcysteine Decarboxylase (PPCDC), EC 4.1.1.36
   N-((R)-4-Phosphopantothenoyl)-L-cysteine + proton → Carbon dioxide + Pantetheine 4-phosphate  (cytoplasm)
   Genes: 1316928.3.504.peg
   Rhea 16796; KEGG R03269; MetaNetX MNXR103098

12. (R)-4-Phosphopantothenate:L-Cysteine Ligase Ec:6.3.2.5 (r0671)
   D-4-Phosphopantothenate + CTP + L-cysteine → N-((R)-4-Phosphopantothenoyl)-L-cysteine + CMP + proton + Diphosphate  (cytoplasm)
   Genes: 1316928.3.504.peg
   MetaNetX MNXR4400

Genes: g.31992.CDS.3502, g.31992.CDS.1647, 1316928.3.2024_12.peg, g.31992.CDS.323, 1316928.3.682.peg, 1316928.3.205.peg, 1316928.3.1374_7.peg, 1316928.3.203_9.peg, 1316928.3.504.peg, 1316928.3.peg.504, 1316928.3.1145_15.peg, 1316928.3.4206_16.peg